filtered-Reactions.tbl (DriesClose/Validation-PaRMMoSaHN): cis-vaccenate biosynthesis
Organism: an organism or community that the file does not name
21 reactions and 5 genes.

1. Butyryl-[acyl-carrier protein]:malonyl-CoA C-acyltransferase(decarboxylating, oxoacyl- and enoyl-reducing), EC 1.3.1.9
   H+ + NADH + But-2-enoyl-[acyl-carrier protein] → NAD + Butyryl-ACP  (cytosol)
   Genes: HFBJIN_10850 or HFBJIN_10905
   KEGG R04429; MetaNetX MNXR108883

2. butyryl-[acyl-carrier protein]:malonyl-[acyl-carrier-protein] C-acyltransferase (decarboxylating), EC 2.3.1.179, 2.3.1.41
   H+ + Butyryl-ACP + Malonyl-acyl-carrierprotein- → CO2 + 3-Oxohexanoyl-[acp] + ACP  (cytosol)
   Genes: HFBJIN_05810 or HFBJIN_05830 or HFBJIN_10905 or HFBJIN_20365
   KEGG R04952; MetaNetX MNXR109245

3. Tetradecanoyl-[acyl-carrier protein]:malonyl-CoA C-acyltransferase(decarboxylating, oxoacyl- and enoyl-reducing), EC 1.3.1.9
   H+ + NADH + (2E)-Tetradecenoyl-[acp] → NAD + Myristoyl-ACP  (cytosol)
   Genes: HFBJIN_10850 or HFBJIN_10905
   KEGG R04966; MetaNetX MNXR109255

4. Tetradecanoyl-[acyl-carrier protein]:malonyl-[acyl-carrier-protein] C-acyltransferase (decarboxylating), EC 2.3.1.179, 2.3.1.41
   H+ + Myristoyl-ACP + Malonyl-acyl-carrierprotein- → CO2 + 3-oxohexadecanoyl-acp + ACP  (cytosol)
   Genes: HFBJIN_05810 or HFBJIN_05830 or HFBJIN_10905 or HFBJIN_20365
   KEGG R04968; MetaNetX MNXR109257

5. Dodecanoyl-[acyl-carrier protein]:malonyl-CoA C-acyltransferase(decarboxylating, oxoacyl- and enoyl-reducing), EC 1.3.1.9
   H+ + NADH + (2E)-Dodecenoyl-[acp] → NAD + Dodecanoyl-ACP  (cytosol)
   Genes: HFBJIN_10850 or HFBJIN_10905
   KEGG R04724; MetaNetX MNXR109080

6. dodecanoyl-[acyl-carrier-protein]:malonyl-[acyl-carrier-protein] C-acyltransferase (decarboxylating), EC 2.3.1.179, 2.3.1.41
   H+ + Dodecanoyl-ACP + Malonyl-acyl-carrierprotein- → CO2 + 3-oxotetradecanoyl-acp + ACP  (cytosol)
   Genes: HFBJIN_05810 or HFBJIN_05830 or HFBJIN_10905 or HFBJIN_20365
   KEGG R04726; MetaNetX MNXR109082

7. Octanoyl-[acyl-carrier protein]:malonyl-CoA C-acyltransferase(decarboxylating, oxoacyl- and enoyl-reducing), EC 1.3.1.9
   H+ + NADH + (2E)-Octenoyl-[acp] → NAD + Octanoyl-ACP  (cytosol)
   Genes: HFBJIN_10850 or HFBJIN_10905
   KEGG R04958; MetaNetX MNXR109249

8. Octanoyl-[acyl-carrier protein]:malonyl-[acyl-carrier-protein] C-acyltransferase (decarboxylating), EC 2.3.1.179, 2.3.1.41
   H+ + Octanoyl-ACP + Malonyl-acyl-carrierprotein- → CO2 + 3-oxodecanoyl-acp + ACP  (cytosol)
   Genes: HFBJIN_05810 or HFBJIN_05830 or HFBJIN_10905 or HFBJIN_20365
   KEGG R04960; MetaNetX MNXR109251

9. Hexanoyl-[acyl-carrier protein]:malonyl-CoA C-acyltransferase(decarboxylating, oxoacyl- and enoyl-reducing), EC 1.3.1.9
   H+ + NADH + (2E)-Hexenoyl-[acp] → NAD + Hexanoyl-ACP  (cytosol)
   Genes: HFBJIN_10850 or HFBJIN_10905
   KEGG R04955; MetaNetX MNXR109246

10. hexanoyl-[acyl-carrier protein]:malonyl-[acyl-carrier-protein] C-acyltransferase (decarboxylating), EC 2.3.1.179, 2.3.1.41
   H+ + Hexanoyl-ACP + Malonyl-acyl-carrierprotein- → CO2 + 3-oxooctanoyl-acp + ACP  (cytosol)
   Genes: HFBJIN_05810 or HFBJIN_05830 or HFBJIN_10905 or HFBJIN_20365
   KEGG R04957; MetaNetX MNXR109248

11. Decanoyl-[acyl-carrier protein]:malonyl-CoA C-acyltransferase(decarboxylating, oxoacyl- and enoyl-reducing), EC 1.3.1.9
   H+ + NADH + (2E)-Decenoyl-[acp] → NAD + Decanoyl-ACP  (cytosol)
   Genes: HFBJIN_10850 or HFBJIN_10905
   KEGG R04961; MetaNetX MNXR109252

12. Decanoyl-[acyl-carrier protein]:malonyl-[acyl-carrier-protein] C-acyltransferase (decarboxylating), EC 2.3.1.179, 2.3.1.41
   H+ + Decanoyl-ACP + Malonyl-acyl-carrierprotein- → CO2 + 3-oxododecanoyl-acp + ACP  (cytosol)
   Genes: HFBJIN_05810 or HFBJIN_05830 or HFBJIN_10905 or HFBJIN_20365
   KEGG R04963; MetaNetX MNXR109254

13. Hexadecanoyl-[acyl-carrier protein]:malonyl-CoA C-acyltransferase(decarboxylating, oxoacyl- and enoyl-reducing), EC 1.3.1.9
   H+ + NADH + (2E)-Hexadecenoyl-[acp] → NAD + hexadecanoyl-acp  (cytosol)
   Genes: HFBJIN_10850 or HFBJIN_10905
   KEGG R04969; MetaNetX MNXR109258

14. Acyl-[acyl-carrier-protein]:malonyl-[acyl-carrier-protein] C-acyltransferase (decarboxylating), EC 2.3.1.179, 2.3.1.41
   H+ + Malonyl-acyl-carrierprotein- + Acetyl-ACP → CO2 + Acetoacetyl-ACP + ACP  (cytosol)
   Genes: HFBJIN_05810 or HFBJIN_05830 or HFBJIN_10905 or HFBJIN_20365
   KEGG R04355; MetaNetX MNXR100912

15. acyl-[acyl-carrier-protein]:NAD+ oxidoreductase, EC 1.3.1.9
   H+ + NADH + trans-2,3-Dehydroacyl-[acyl-carrier protein] → NAD + Acyl-[acyl-carrier protein]  (cytosol)
   Genes: HFBJIN_10850
   KEGG R01403; MetaNetX MNXR106970

16. rxn07579, EC 1.3.1.9
   H+ + NADH + (2E)-Octadecenoyl-[acp] → NAD + Stearoyl-[acyl-carrier protein]  (cytosol)
   Genes: HFBJIN_10850
   KEGG R07765; MetaNetX MNXR111353

17. enoyl-[acyl-carrier-protein] reductase (NADH) (n-C12:1), EC 1.3.1.9
   H+ + NADH + trans-3-cis-5-dodecenoyl-[acyl-carrier protein] ⇌ NAD + cis-dodec-5-enoyl-[acyl-carrier protein]  (cytosol)
   Genes: HFBJIN_10850

18. enoyl-[acyl-carrier-protein] reductase (NADH) (n-C14:1), EC 1.3.1.9
   H+ + NADH + trans-3-cis-7-myristoleoyl-[acyl-carrier protein] ⇌ NAD + Tetradecenoyl-ACP  (cytosol)
   Genes: HFBJIN_10850

19. trans hexadecenoyl-[acp] reductase, EC 1.3.1.9
   H+ + NADH + (2E)-Hexadecenoyl-[acp] → NAD + Palmitoyl-ACP  (cytosol)
   Genes: HFBJIN_10850

20. enoyl-[acyl-carrier-protein] reductase (NADH) (n-C16:1), EC 1.3.1.9
   H+ + NADH + trans-3-cis-9-palmitoleoyl-[acyl-carrier protein] ⇌ NAD + Hexadecenoyl-ACP  (cytosol)
   Genes: HFBJIN_10850

21. enoyl-[acyl-carrier-protein] reductase (NADH) (n-C18:1), EC 1.3.1.9
   H+ + NADH + trans-3-cis-11-vacceoyl-[acyl-carrier protein] ⇌ NAD + Octadecenoyl-ACP  (cytosol)
   Genes: HFBJIN_10850

Genes: HFBJIN_10850, HFBJIN_10905, HFBJIN_05810, HFBJIN_05830, HFBJIN_20365